Cardiolipin Biosynthesis CL(i-15:0/i-19:0/25:0/25:0) (PW613159)

Organism: Bos taurus
Category: Metabolic
Propagated by homology from PW496199

Reactions among these elements
1. Dihydroxyacetone phosphate + NADH => Glycerol 3-phosphate + NAD; enzyme: Glycerol-3-phosphate dehydrogenase [NAD(+)], cytoplasmic (GPD1)
2. Isopentadecanoyl-CoA + Glycerol 3-phosphate => Coenzyme A + LysoPA(i-15:0/0:0); enzyme: Glycerol-3-phosphate acyltransferase

Proteins
Glycerol-3-phosphate dehydrogenase [NAD(+)], cytoplasmic (GPD1, Q5EA88); Glycerol-3-phosphate dehydrogenase [NAD(+)], cytoplasmic (GPD1, Q2HJE6); Phosphatidate cytidylyltransferase 2 (CDS2, A0JNC1); CDP-diacylglycerol--glycerol-3-phosphate 3-phosphatidyltransferase, mitochondrial (PGS1, Q2KJ28); Glycerol-3-phosphate acyltransferase; 1-Acyl-sn-glycerol-3-phosphate acyltransferase epsilon; Phosphatidylglycerophosphatase and protein-tyrosine phosphatase 1; Cardiolipin synthase

Genes in the diagram
GPAM, AGPAT4, PTPMT1, CRLS1

Metabolites
CDP-DG(25:0/25:0); CDP-DG(i-15:0/i-19:0); Coenzyme A; Cytidine monophosphate; Cytidine triphosphate; Dihydroxyacetone phosphate; Glycerol 3-phosphate; Hydrogen Ion; Isononadecanoyl-CoA; Isopentadecanoyl-CoA; LysoPA(i-15:0/0:0); NAD; NADH; PG(16:0/16:0); Phosphate; Pyrophosphate; Water

Summary
Cardiolipin (CL) is an important component of the inner mitochondrial membrane where it constitutes about 20% of the total lipid composition. It is essential for the optimal function of numerous enzymes that are involved in mitochondrial energy metabolism (Wikipedia). Cardiolipin biosynthesis occurs mainly in the mitochondria, but there also exists an alternative synthesis route for CDP-diacylglycerol that takes place in the endoplasmic reticulum. This second route may supplement this pathway. All membrane-localized enzymes are coloured dark green in the image. First, dihydroxyacetone phosphate (or glycerone phosphate) from glycolysis is used by the cytosolic enzyme glycerol-3-phosphate dehydrogenase [NAD(+)] to synthesize sn-glycerol 3-phosphate. Second, the mitochondrial outer membrane enzyme glycerol-3-phosphate acyltransferase esterifies an acyl-group to the sn-1 position of sn-glycerol 3-phosphate to form 1-acyl-sn-glycerol 3-phosphate (lysophosphatidic acid or LPA). Third, the enzyme 1-acyl-sn-glycerol-3-phosphate acyltransferase converts LPA into phosphatidic acid (PA or 1,2-diacyl-sn-glycerol 3-phosphate) by esterifying an acyl-group to the sn-2 position of the glycerol backbone. PA is then transferred to the inner mitochondrial membrane to continue cardiolipin synthesis. Fourth, magnesium-dependent phosphatidate cytidylyltransferase catalyzes the conversion of PA into CDP-diacylglycerol. Fifth, CDP-diacylglycerol--glycerol-3-phosphate 3-phosphatidyltransferase synthesizes phosphatidylglycerophosphate (PGP). Sixth, phosphatidylglycerophosphatase and protein-tyrosine phosphatase dephosphorylates PGP to form phosphatidylglycerol (PG). Last, cardiolipin synthase catalyzes the synthesis of cardiolipin by transferring a phosphatidyl group from a second CDP-diacylglycerol to PG. It requires a divalent metal cation cofactor.